target_model_Cluster03_t1pks (kaist-sbml/gem): Alanine and Aspartate Metabolism
Organism: an organism or community that the file does not name
7 reactions and 22 genes.

- H2O + L-Alanine + Nicotinamide adenine dinucleotide -> Pyruvate + Ammonium + H+ + Nicotinamide adenine dinucleotide - reduced in the cytoplasm. L-alanine dehydrogenase (EC 1.4.1.1), encoded by SAP1_RS33545.
- 2-Oxoglutarate + L-Alanine <-> L-Glutamate + Pyruvate in the cytoplasm. L-alanine transaminase (EC 2.6.1.2), encoded by SAP1_RS17065 or SAP1_RS25410 or SAP1_RS10605.
- beta-Alanine + 2-Oxoglutarate <-> Malonate semialdehyde + L-Glutamate in the cytoplasm. 3-Aminopropanoate:2-oxoglutarate aminotransferase, encoded by SAP1_RS23595 or SAP1_RS11990 or SAP1_RS10325 or SAP1_RS36625 or SAP1_RS17755 or SAP1_RS13505 or SAP1_RS12905 or SAP1_RS34840 or SAP1_RS08745 or SAP1_RS13645 or SAP1_RS36875 or SAP1_RS23595 or SAP1_RS11990 or SAP1_RS10325 or SAP1_RS36625 or SAP1_RS17755 or SAP1_RS13505 or SAP1_RS12905 or SAP1_RS08745 or SAP1_RS13645 or SAP1_RS36875 or SAP1_RS36525.
- L-Aspartate + 2-Oxoglutarate <-> Oxaloacetate + L-Glutamate in the cytoplasm. aspartate transaminase (EC 2.6.1.1), encoded by SAP1_RS17065 or SAP1_RS23410 or SAP1_RS25410 or SAP1_RS10605.
- L-Alanine <-> D-Alanine in the cytoplasm. alanine racemase (EC 5.1.1.1), encoded by SAP1_RS25710.
- ATP + L-Glutamine + H2O + L-Aspartate -> AMP + H+ + L-Glutamate + L-Asparagine + Diphosphate in the cytoplasm. asparagine synthase (glutamine-hydrolysing) (EC 6.3.5.4), encoded by SCO0386.
- O2 + H2O + L-Aspartate -> Oxaloacetate + Hydrogen peroxide + Ammonium in the cytoplasm. L-aspartate oxidase (EC 1.4.3.16, 1.4.3.2), encoded by SAP1_RS24285 or SAP1_RS17635 or SAP1_RS16530.

Genes: SAP1_RS33545, SAP1_RS25710, SAP1_RS17065, SAP1_RS25410, SAP1_RS10605, SAP1_RS23595, SAP1_RS11990, SAP1_RS10325, SAP1_RS36625, SAP1_RS17755, SAP1_RS13505, SAP1_RS12905, SAP1_RS34840, SAP1_RS08745, SAP1_RS13645, SAP1_RS36875, SAP1_RS36525, SCO0386, SAP1_RS24285, SAP1_RS17635, SAP1_RS16530, SAP1_RS23410